# Cardiolipin Biosynthesis CL(18:1(11Z)/18:0/18:2(9Z,12Z)/18:1(9Z)) (SMP0028519, PW029396)

Organism: Homo sapiens
Category: Metabolic

## Summary
Cardiolipin (CL) is an important component of the inner mitochondrial membrane where it constitutes about 20% of the total lipid composition. It is essential for the optimal function of numerous enzymes that are involved in mitochondrial energy metabolism. (Wikipedia) Cardiolipin biosynthesis occurs mainly in the mitochondria, but there also exists an alternative synthesis route for CDP-diacylglycerol that takes place in the endoplasmic reticulum. This second route may supplement this pathway. All membrane-localized enzymes are coloured dark green in the image. First, dihydroxyacetone phosphate (or glycerone phosphate) from glycolysis is used by the cytosolic enzyme glycerol-3-phosphate dehydrogenase [NAD(+)] to synthesize sn-glycerol 3-phosphate. Second, the mitochondrial outer membrane enzyme glycerol-3-phosphate acyltransferase esterifies an acyl-group to the sn-1 position of sn-glycerol 3-phosphate to form 1-acyl-sn-glycerol 3-phosphate (lysophosphatidic acid or LPA). Third, the enzyme 1-acyl-sn-glycerol-3-phosphate acyltransferase converts LPA into phosphatidic acid (PA or 1,2-diacyl-sn-glycerol 3-phosphate) by esterifying an acyl-group to the sn-2 position of the glycerol backbone. PA is then transferred to the inner mitochondrial membrane to continue cardiolipin synthesis. Fourth, magnesium-dependent phosphatidate cytidylyltransferase catalyzes the conversion of PA into CDP-diacylglycerol. Fifth, CDP-diacylglycerol--glycerol-3-phosphate 3-phosphatidyltransferase synthesizes phosphatidylglycerophosphate (PGP). Sixth, phosphatidylglycerophosphatase and protein-tyrosine phosphatase dephosphorylates PGP to form phosphatidylglycerol (PG). Last, cardiolipin synthase catalyzes the synthesis of cardiolipin by transferring a phosphatidyl group from a second CDP-diacylglycerol to PG. It requires a divalent metal cation cofactor.

## Proteins
Phosphatidate cytidylyltransferase 2 (CDS2, O95674); Cardiolipin synthase (CRLS1, Q9UJA2); CDP-diacylglycerol--glycerol-3-phosphate 3-phosphatidyltransferase, mitochondrial (PGS1, Q32NB8); Glycerol-3-phosphate acyltransferase 1, mitochondrial (GPAM, Q9HCL2); Glycerol-3-phosphate dehydrogenase [NAD(+)], cytoplasmic (GPD1, P21695); Phosphatidylglycerophosphatase and protein-tyrosine phosphatase 1 (PTPMT1, Q8WUK0); 1-acyl-sn-glycerol-3-phosphate acyltransferase epsilon (AGPAT5, Q9NUQ2)

## Metabolites
CDP-DG(18:1(11Z)/18:0); CDP-DG(18:2(9Z,12Z)/18:1(9Z)); CL(18:1(11Z)/18:0/18:2(9Z,12Z)/18:1(9Z)); Coenzyme A; Cytidine monophosphate; Cytidine triphosphate; Dihydroxyacetone phosphate; Glycerol 3-phosphate; Hydrogen Ion; LPA(18:1(11Z)/0:0); NAD; NADH; PA(18:1(11Z)/18:0); PG(18:1(11Z)/18:0); PGP(18:1(11Z)/18:0); Phosphate; Pyrophosphate; Stearoyl-CoA; Water; cis-Vaccenoyl-CoA

## Reactions and transport
1. NADH + Dihydroxyacetone phosphate + Hydrogen Ion => NAD + Glycerol 3-phosphate; enzyme: Glycerol-3-phosphate dehydrogenase [NAD(+)], cytoplasmic (GPD1)
2. Glycerol 3-phosphate + cis-Vaccenoyl-CoA => Coenzyme A + LPA(18:1(11Z)/0:0); enzyme: Glycerol-3-phosphate acyltransferase 1, mitochondrial (GPAM)
3. Stearoyl-CoA + LPA(18:1(11Z)/0:0) => Coenzyme A + PA(18:1(11Z)/18:0); enzyme: 1-acyl-sn-glycerol-3-phosphate acyltransferase epsilon (AGPAT5)
4. Cytidine triphosphate + PA(18:1(11Z)/18:0) => CDP-DG(18:1(11Z)/18:0) + Pyrophosphate; enzyme: Phosphatidate cytidylyltransferase 2 (CDS2); EC 2.7.7.41
5. CDP-DG(18:1(11Z)/18:0) + Glycerol 3-phosphate => Cytidine monophosphate + PGP(18:1(11Z)/18:0); enzyme: CDP-diacylglycerol--glycerol-3-phosphate 3-phosphatidyltransferase, mitochondrial (PGS1); EC 2.7.8.5
6. Water + PGP(18:1(11Z)/18:0) => Phosphate + PG(18:1(11Z)/18:0); enzyme: Phosphatidylglycerophosphatase and protein-tyrosine phosphatase 1 (PTPMT1)
7. CDP-DG(18:2(9Z,12Z)/18:1(9Z)) + PG(18:1(11Z)/18:0) => Cytidine monophosphate + CL(18:1(11Z)/18:0/18:2(9Z,12Z)/18:1(9Z)); enzyme: Cardiolipin synthase (CRLS1)

## Linked pathways
Glycolysis via Dihydroxyacetone phosphate

## References
PMID 16678169, PMID 21173190, PMID 22409430, PMID 18238778, PMID 16460752, PMID 24549054, PMID 7772607, PMID 14702039, PMID 17974005